Brevundimonas-naejangsanensis (paromita98/RECONSTRUCTION-OF-GENOME-SCALE-METABOLIC-MODEL): pyruvate fermentation to (S)-acetoin
Organism: Brevundimonas naejangsanensis
8 reactions and 2 genes.

- NAD + ACTN ⇌ H+ + NADH + DTYL in the cytosol. Acetoin:NAD+ oxidoreductase (EC 1.1.1.304), no gene assigned. KEGG R02343; MetaNetX MNXR107452.
- H+ + 2 Pyruvate → CO2 + ALCTT in the cytosol. pyruvate:pyruvate acetaldehydetransferase (decarboxylating) (EC 2.2.1.6, 4.1.3.18), encoded by NZ_CP032707_1_1284539_1282872. KEGG R00006; MetaNetX MNXR106335.
- ALCTT + TPP ⇌ Pyruvate + 2-Hydroxyethyl-ThPP in the cytosol. 2-Acetolactate pyruvate-lyase (carboxylating) (EC 2.2.1.6, 4.1.3.18), encoded by NZ_CP032707_1_1284539_1282872. KEGG R03050; MetaNetX MNXR107912.
- H+ + Pyruvate + TPP → CO2 + 2-Hydroxyethyl-ThPP in the cytosol. pyruvate:thiamin diphosphate acetaldehydetransferase (decarboxylating) (EC 2.2.1.6, 4.1.3.18), encoded by NZ_CP032707_1_1284539_1282872 and NZ_CP032707_1_1406975_1405965. KEGG R00014; MetaNetX MNXR102428.
- 2-Hydroxyethyl-ThPP + 2-Oxobutyrate ⇌ TPP + 2-Aceto-2-hydroxybutanoate in the cytosol. (S)-2-Aceto-2-hydroxybutanoate pyruvate-lyase (carboxylating) (EC 2.2.1.6, 4.1.3.18), encoded by NZ_CP032707_1_1284539_1282872.
- TPP + (2S)-2-hydroxy-2-methyl-3-oxobutanoate ⇌ Pyruvate + 2-Hydroxyethyl-ThPP in the cytosol. (S)-2-Acetolactate pyruvate-lyase (carboxylating) (EC 2.2.1.6, 4.1.3.18), encoded by NZ_CP032707_1_1284539_1282872.
- H+ + Pyruvate + 2-Oxobutyrate → CO2 + 2-Aceto-2-hydroxybutanoate in the cytosol. pyruvate:2-oxobutanoate acetaldehydetransferase (decarboxylating) (EC 2.2.1.6, 4.1.3.18), encoded by NZ_CP032707_1_1284539_1282872.
- H+ + 2 Pyruvate → CO2 + (2S)-2-hydroxy-2-methyl-3-oxobutanoate in the cytosol. pyruvate:pyruvate acetaldehydetransferase (decarboxylating) (EC 2.2.1.6, 4.1.3.18), encoded by NZ_CP032707_1_1284539_1282872.